scoGEM_before_transporter_addition (Sco-GEM): Reactions with no subsystem (part 2 of 3)
Organism: Streptomyces coelicolor A3(2)
485 reactions and 326 genes.

reaction | equation | compartment | EC | gene rule | PMID
acyl-phosphate:glycerol-3-phosphate acyltransferase (ante-iso-C15:0) | Ante-isopentadecanoyl-phosphate (ante-iso-C15:0) + Glycerol 3-phosphate => 1-ante-isopentadecanoyl-sn-glycerol 3-phosphate + H+ + Phosphate | cytoplasm | - | - | -
1-pentadecanoyl-sn-glycerol 3-phosphate O-acyltransferase (ante-iso-C15:0) | 1-ante-isopentadecanoyl-sn-glycerol 3-phosphate + Ante-isopentadecanoyl-ACP (ante-iso-C15:0ACP) => acyl carrier protein + 1,2-diante-isopentadecanoyl-sn-glycerol 3-phosphate | cytoplasm | 2.3.1.51 | SCO0920 or SCO1085 or SCO1228 or SCO1566 or SCO1759 or SCO2122 | -
acylphosphatase (ante-iso-C15:0) | Ante-isopentadecanoyl-phosphate (ante-iso-C15:0) + H2O => Ante-isopentadecanoate (ante-iso-C15:0) + 2 H+ + Phosphate | cytoplasm | 3.6.1.7 | SCO5576 | -
Triacylglycerol synthase (ante-iso-C15:0) | 1,2-Diacyl-sn-glycerol (diante-isopentadecanoyl, ante-iso-C15:0) + Ante-isopentadecanoyl-ACP (ante-iso-C15:0ACP) => acyl carrier protein + Triacylglycerol (triante-isopentadecanoyl, ante-iso-C15:0) | cytoplasm | 2.3.1.20 | - | -
enoyl-[acyl-carrier-protein] reductase (NADPH) (ante-iso-C15:0) | H+ + NADPH + trans-ante-isopentadec-2-enoyl-[acyl-carrier protein] => Ante-isopentadecanoyl-ACP (ante-iso-C15:0ACP) + NADP+ | cytoplasm | 1.3.1.10 | SCO1814 | -
enoyl-[acyl-carrier-protein] reductase (NADPH) (ante-iso-C13:0) | H+ + NADPH + trans-ante-isotridec-2-enoyl-[acyl-carrier protein] => Ante-isotridecanoyl-ACP (ante-iso-C13:0ACP) + NADP+ | cytoplasm | 1.3.1.10 | SCO1814 | -
enoyl-[acyl-carrier-protein] reductase (NADPH) (ante-iso-C11:0) | H+ + NADPH + trans-ante-isoundec-2-enoyl-[acyl-carrier protein] => Ante-isoundecanoyl-ACP (ante-iso-C11:0ACP) + NADP+ | cytoplasm | 1.3.1.10 | SCO1814 | -
enoyl-[acyl-carrier-protein] reductase (NADPH) (ante-iso-C9:0) | H+ + NADPH + trans-ante-isonon-2-enoyl-[acyl-carrier protein] => Ante-isononanoyl-ACP (ante-iso-C9:0ACP) + NADP+ | cytoplasm | 1.3.1.10 | SCO1814 | -
enoyl-[acyl-carrier-protein] reductase (NADPH) (ante-iso-C7:0) | H+ + NADPH + trans-ante-isohep-2-enoyl-[acyl-carrier protein] => Ante-isoheptanoyl-ACP (ante-iso-C7:0ACP) + NADP+ | cytoplasm | 1.3.1.10 | SCO1814 | -
germicidine synthase (germicidin B) | 3-Oxoante-isoheptanoyl-[acyl-carrier protein] + H+ + (S)-Methylmalonyl-CoA => acyl carrier protein + CO2 + CoA + germicidin B | cytoplasm | - | SCO7221 | -
germicidine synthase (germicidin C) | 3-Oxoante-isoheptanoyl-[acyl-carrier protein] + (2S)-ethylmalonyl-CoA + H+ => acyl carrier protein + CO2 + CoA + germicidin C | cytoplasm | - | SCO7221 | -
3-oxoacyl-[acyl-carrier-protein] synthase (iso-C6:0) | H+ + Isobutyryl-ACP (iso-C4:0ACP) + Malonyl-[acyl-carrier protein] => 3-Oxoisohexanoyl-[acyl-carrier protein] + acyl carrier protein + CO2 | cytoplasm | 2.3.1.179 | SCO0548 or SCO2390 or SCO1266 or SCO3248 | -
3-oxoacyl-[acyl-carrier-protein] reductase (iso-C6:0) | 3-Oxoisohexanoyl-[acyl-carrier protein] + H+ + NADPH <=> (R)-3-Hydroxyisohexanoyl-[acyl-carrier protein] + NADP+ | cytoplasm | 1.1.1.100 | SCO0330 or SCO1345 or SCO1346 or SCO1815 or SCO1831 or SCO3502 or SCO4501 or SCO4681 or SCO6264 or SCO7266 | -
3-hydroxyacyl-[acyl-carrier-protein] dehydratase (iso-C6:0) | (R)-3-Hydroxyisohexanoyl-[acyl-carrier protein] => H2O + trans-isohex-2-enoyl-[acyl-carrier protein] | cytoplasm | 4.2.1.58 | - | -
enoyl-[acyl-carrier-protein] reductase (NADH) (iso-C6:0) | H+ + NADH + trans-isohex-2-enoyl-[acyl-carrier protein] => Isohexanoyl-ACP (iso-C6:0ACP) + NAD+ | cytoplasm | 1.3.1.9 | SCO1814 | -
3-oxoacyl-[acyl-carrier-protein] synthase (iso-C8:0) | H+ + Isohexanoyl-ACP (iso-C6:0ACP) + Malonyl-[acyl-carrier protein] => 3-Oxoisooctanoyl-[acyl-carrier protein] + acyl carrier protein + CO2 | cytoplasm | 2.3.1.179 | SCO0548 or SCO2390 or SCO1266 or SCO3248 | -
3-oxoacyl-[acyl-carrier-protein] reductase (iso-C8:0) | 3-Oxoisooctanoyl-[acyl-carrier protein] + H+ + NADPH <=> (R)-3-Hydroxyisooctanoyl-[acyl-carrier protein] + NADP+ | cytoplasm | 1.1.1.100 | SCO0330 or SCO1345 or SCO1346 or SCO1815 or SCO1831 or SCO3502 or SCO4501 or SCO4681 or SCO6264 or SCO7266 | -
3-hydroxyacyl-[acyl-carrier-protein] dehydratase (iso-C8:0) | (R)-3-Hydroxyisooctanoyl-[acyl-carrier protein] => H2O + trans-isooct-2-enoyl-[acyl-carrier protein] | cytoplasm | 4.2.1.58 | - | -
enoyl-[acyl-carrier-protein] reductase (NADH) (iso-C8:0) | H+ + NADH + trans-isooct-2-enoyl-[acyl-carrier protein] => Isooctanoyl-ACP (iso-C8:0ACP) + NAD+ | cytoplasm | 1.3.1.9 | SCO1814 | -
3-oxoacyl-[acyl-carrier-protein] synthase (iso-C10:0) | H+ + Isooctanoyl-ACP (iso-C8:0ACP) + Malonyl-[acyl-carrier protein] => 3-Oxoisodecanoyl-[acyl-carrier protein] + acyl carrier protein + CO2 | cytoplasm | 2.3.1.179 | SCO0548 or SCO2390 or SCO1266 or SCO3248 | -
3-oxoacyl-[acyl-carrier-protein] reductase (iso-C10:0) | 3-Oxoisodecanoyl-[acyl-carrier protein] + H+ + NADPH <=> (R)-3-Hydroxyisodecanoyl-[acyl-carrier protein] + NADP+ | cytoplasm | 1.1.1.100 | SCO0330 or SCO1345 or SCO1346 or SCO1815 or SCO1831 or SCO3502 or SCO4501 or SCO4681 or SCO6264 or SCO7266 | -
3-hydroxyacyl-[acyl-carrier-protein] dehydratase (iso-C10:0) | (R)-3-Hydroxyisodecanoyl-[acyl-carrier protein] => H2O + trans-isodec-2-enoyl-[acyl-carrier protein] | cytoplasm | 4.2.1.58 | - | -
enoyl-[acyl-carrier-protein] reductase (NADH) (iso-C10:0) | H+ + NADH + trans-isodec-2-enoyl-[acyl-carrier protein] => Isodecanoyl-ACP (iso-C10:0ACP) + NAD+ | cytoplasm | 1.3.1.9 | SCO1814 | -
3-oxoacyl-[acyl-carrier-protein] synthase (iso-C12:0) | H+ + Isodecanoyl-ACP (iso-C10:0ACP) + Malonyl-[acyl-carrier protein] => 3-Oxoisododecanoyl-[acyl-carrier protein] + acyl carrier protein + CO2 | cytoplasm | 2.3.1.179 | SCO0548 or SCO2390 or SCO1266 or SCO3248 | -
3-oxoacyl-[acyl-carrier-protein] reductase (iso-C12:0) | 3-Oxoisododecanoyl-[acyl-carrier protein] + H+ + NADPH <=> (R)-3-Hydroxyisododecanoyl-[acyl-carrier protein] + NADP+ | cytoplasm | 1.1.1.100 | SCO0330 or SCO1345 or SCO1346 or SCO1815 or SCO1831 or SCO3502 or SCO4501 or SCO4681 or SCO6264 or SCO7266 | -
3-hydroxyacyl-[acyl-carrier-protein] dehydratase (iso-C12:0) | (R)-3-Hydroxyisododecanoyl-[acyl-carrier protein] => H2O + trans-isododec-2-enoyl-[acyl-carrier protein] | cytoplasm | 4.2.1.58 | - | -
enoyl-[acyl-carrier-protein] reductase (NADH) (iso-C12:0) | H+ + NADH + trans-isododec-2-enoyl-[acyl-carrier protein] => Isododecanoyl-ACP (iso-C12:0ACP) + NAD+ | cytoplasm | 1.3.1.9 | SCO1814 | -
3-oxoacyl-[acyl-carrier-protein] synthase (iso-C14:0) | H+ + Isododecanoyl-ACP (iso-C12:0ACP) + Malonyl-[acyl-carrier protein] => 3-Oxoisotetradecanoyl-[acyl-carrier protein] + acyl carrier protein + CO2 | cytoplasm | 2.3.1.179 | SCO0548 or SCO2390 or SCO1266 or SCO3248 | -
3-oxoacyl-[acyl-carrier-protein] reductase (iso-C14:0) | 3-Oxoisotetradecanoyl-[acyl-carrier protein] + H+ + NADPH <=> (R)-3-Hydroxyisotetradecanoyl-[acyl-carrier protein] + NADP+ | cytoplasm | 1.1.1.100 | SCO0330 or SCO1345 or SCO1346 or SCO1815 or SCO1831 or SCO3502 or SCO4501 or SCO4681 or SCO6264 or SCO7266 | -
3-hydroxyacyl-[acyl-carrier-protein] dehydratase (iso-C14:0) | (R)-3-Hydroxyisotetradecanoyl-[acyl-carrier protein] => H2O + trans-isoetradec-2-enoyl-[acyl-carrier protein] | cytoplasm | 4.2.1.58 | - | -
enoyl-[acyl-carrier-protein] reductase (NADH) (iso-C14:0) | H+ + NADH + trans-isoetradec-2-enoyl-[acyl-carrier protein] => Isomyristoyl-ACP (iso-C14:0ACP) + NAD+ | cytoplasm | 1.3.1.9 | SCO1814 | -
3-oxoacyl-[acyl-carrier-protein] synthase (iso-C16:0) | H+ + Isomyristoyl-ACP (iso-C14:0ACP) + Malonyl-[acyl-carrier protein] => 3-Oxoisohexadecanoyl-[acyl-carrier protein] + acyl carrier protein + CO2 | cytoplasm | 2.3.1.179 | SCO0548 or SCO2390 or SCO1266 or SCO3248 | -
3-oxoacyl-[acyl-carrier-protein] reductase (iso-C16:0) | 3-Oxoisohexadecanoyl-[acyl-carrier protein] + H+ + NADPH <=> R-3-hydroxyisopalmitoyl-[acyl-carrier protein] + NADP+ | cytoplasm | 1.1.1.100 | SCO0330 or SCO1345 or SCO1346 or SCO1815 or SCO1831 or SCO3502 or SCO4501 or SCO4681 or SCO6264 or SCO7266 | -
3-hydroxyacyl-[acyl-carrier-protein] dehydratase (iso-C16:0) | R-3-hydroxyisopalmitoyl-[acyl-carrier protein] => H2O + trans-isohexadec-2-enoyl-[acyl-carrier protein] | cytoplasm | 4.2.1.58 | - | -
enoyl-[acyl-carrier-protein] reductase (NADH) (iso-C16:0) | H+ + NADH + trans-isohexadec-2-enoyl-[acyl-carrier protein] => Isopalmitoyl-ACP (iso-C16:0ACP) + NAD+ | cytoplasm | 1.3.1.9 | SCO1814 | -
3-oxoacyl-[acyl-carrier-protein] synthase (iso-C18:0) | H+ + Isopalmitoyl-ACP (iso-C16:0ACP) + Malonyl-[acyl-carrier protein] => 3-Oxoisooctadecanoyl-[acyl-carrier protein] + acyl carrier protein + CO2 | cytoplasm | 2.3.1.179 | SCO0548 or SCO2390 or SCO1266 or SCO3248 | -
3-oxoacyl-[acyl-carrier-protein] reductase (iso-C18:0) | 3-Oxoisooctadecanoyl-[acyl-carrier protein] + H+ + NADPH <=> (R)-3-Hydroxyisooctadecanoyl-[acyl-carrier protein] + NADP+ | cytoplasm | 1.1.1.100 | SCO0330 or SCO1345 or SCO1346 or SCO1815 or SCO1831 or SCO3502 or SCO4501 or SCO4681 or SCO6264 or SCO7266 | -
3-hydroxyacyl-[acyl-carrier-protein] dehydratase (iso-C18:0) | (R)-3-Hydroxyisooctadecanoyl-[acyl-carrier protein] => H2O + trans-isooctadec-2-enoyl-[acyl-carrier protein] | cytoplasm | 4.2.1.58 | - | -
enoyl-[acyl-carrier-protein] reductase (NADH) (iso-C18:0) | H+ + NADH + trans-isooctadec-2-enoyl-[acyl-carrier protein] => Isooctadecanoyl-ACP (iso-C18:0ACP) + NAD+ | cytoplasm | 1.3.1.9 | SCO1814 | -
acyl-(acyl carrier protein):phosphate acyltransferase (iso-C18:0) | H+ + Isooctadecanoyl-ACP (iso-C18:0ACP) + Phosphate => acyl carrier protein + Isooctadecanoyl-phosphate (n-C18:0) | cytoplasm | - | - | -
acyl-phosphate:glycerol-3-phosphate acyltransferase (iso-C18:0) | Glycerol 3-phosphate + Isooctadecanoyl-phosphate (n-C18:0) => 1-isooctadecanoyl-sn-glycerol 3-phosphate + H+ + Phosphate | cytoplasm | - | - | -
1-octadecanoyl-sn-glycerol 3-phosphate O-acyltransferase (iso-C18:0) | 1-isooctadecanoyl-sn-glycerol 3-phosphate + Isooctadecanoyl-ACP (iso-C18:0ACP) => acyl carrier protein + 1,2-diisooctadecanoyl-sn-glycerol 3-phosphate | cytoplasm | 2.3.1.51 | SCO0920 or SCO1085 or SCO1228 or SCO1566 or SCO1759 or SCO2122 | -
acylphosphatase (iso-C18:0) | H2O + Isooctadecanoyl-phosphate (n-C18:0) => 2 H+ + Isooctadecanoate (n-C18:0) + Phosphate | cytoplasm | 3.6.1.7 | SCO5576 | -
Triacylglycerol synthase (iso-C18:0) | 1,2-Diacyl-sn-glycerol (diisooctadecanoyl, iso-C18:0) + Isooctadecanoyl-ACP (iso-C18:0ACP) => acyl carrier protein + Triacylglycerol (triisooctadecanoyl, iso-C18:0) | cytoplasm | 2.3.1.20 | - | -
enoyl-[acyl-carrier-protein] reductase (NADPH) (iso-C18:0) | H+ + NADPH + trans-isooctadec-2-enoyl-[acyl-carrier protein] => Isooctadecanoyl-ACP (iso-C18:0ACP) + NADP+ | cytoplasm | 1.3.1.10 | SCO1814 | -
acyl-(acyl carrier protein):phosphate acyltransferase (iso-C16:0) | H+ + Isopalmitoyl-ACP (iso-C16:0ACP) + Phosphate => acyl carrier protein + Isohexadecanoyl-phosphate (n-C16:0) | cytoplasm | - | - | -
acyl-phosphate:glycerol-3-phosphate acyltransferase (iso-C16:0) | Glycerol 3-phosphate + Isohexadecanoyl-phosphate (n-C16:0) => 1-isohexadecanoyl-sn-glycerol 3-phosphate + H+ + Phosphate | cytoplasm | - | - | -
1-hexadecanoyl-sn-glycerol 3-phosphate O-acyltransferase (iso-C16:0) | 1-isohexadecanoyl-sn-glycerol 3-phosphate + Isopalmitoyl-ACP (iso-C16:0ACP) => acyl carrier protein + 1,2-diisohexadecanoyl-sn-glycerol 3-phosphate | cytoplasm | 2.3.1.51 | SCO0920 or SCO1085 or SCO1228 or SCO1566 or SCO1759 or SCO2122 | -
acylphosphatase (iso-C16:0) | H2O + Isohexadecanoyl-phosphate (n-C16:0) => 2 H+ + Isohexadecanoate (n-C16:0) + Phosphate | cytoplasm | 3.6.1.7 | SCO5576 | -
Triacylglycerol synthase (iso-C16:0) | 1,2-Diacyl-sn-glycerol (diisohexadecanoyl, iso-C16:0) + Isopalmitoyl-ACP (iso-C16:0ACP) => acyl carrier protein + Triacylglycerol (triisohexadecanoyl, iso-C16:0) | cytoplasm | 2.3.1.20 | - | -
enoyl-[acyl-carrier-protein] reductase (NADPH) (iso-C16:0) | H+ + NADPH + trans-isohexadec-2-enoyl-[acyl-carrier protein] => Isopalmitoyl-ACP (iso-C16:0ACP) + NADP+ | cytoplasm | 1.3.1.10 | SCO1814 | -
acyl-(acyl carrier protein):phosphate acyltransferase (iso-C14:0) | H+ + Isomyristoyl-ACP (iso-C14:0ACP) + Phosphate => acyl carrier protein + Isotetradecanoyl-phosphate (iso-C14:0) | cytoplasm | - | - | -
acyl-phosphate:glycerol-3-phosphate acyltransferase (iso-C14:0) | Glycerol 3-phosphate + Isotetradecanoyl-phosphate (iso-C14:0) => 1-isotetradecanoyl-sn-glycerol 3-phosphate + H+ + Phosphate | cytoplasm | - | - | -
1-tetradecanoyl-sn-glycerol 3-phosphate O-acyltransferase (iso-C14:0) | 1-isotetradecanoyl-sn-glycerol 3-phosphate + Isomyristoyl-ACP (iso-C14:0ACP) => acyl carrier protein + 1,2-diisotetradecanoyl-sn-glycerol 3-phosphate | cytoplasm | 2.3.1.51 | SCO0920 or SCO1085 or SCO1228 or SCO1566 or SCO1759 or SCO2122 | -
acylphosphatase (iso-C14:0) | H2O + Isotetradecanoyl-phosphate (iso-C14:0) => 2 H+ + Isotetradecanoate (iso-C14:0) + Phosphate | cytoplasm | 3.6.1.7 | SCO5576 | -
Triacylglycerol synthase (iso-C14:0) | 1,2-Diacyl-sn-glycerol (diisotetradecanoyl, iso-C14:0) + Isomyristoyl-ACP (iso-C14:0ACP) => acyl carrier protein + Triacylglycerol (triisotetradecanoyl, iso-C14:0) | cytoplasm | 2.3.1.20 | - | -
enoyl-[acyl-carrier-protein] reductase (NADPH) (iso-C14:0) | H+ + NADPH + trans-isoetradec-2-enoyl-[acyl-carrier protein] => Isomyristoyl-ACP (iso-C14:0ACP) + NADP+ | cytoplasm | 1.3.1.10 | SCO1814 | -
enoyl-[acyl-carrier-protein] reductase (NADPH) (iso-C12:0) | H+ + NADPH + trans-isododec-2-enoyl-[acyl-carrier protein] => Isododecanoyl-ACP (iso-C12:0ACP) + NADP+ | cytoplasm | 1.3.1.10 | SCO1814 | -
enoyl-[acyl-carrier-protein] reductase (NADPH) (iso-C10:0) | H+ + NADPH + trans-isodec-2-enoyl-[acyl-carrier protein] => Isodecanoyl-ACP (iso-C10:0ACP) + NADP+ | cytoplasm | 1.3.1.10 | SCO1814 | -
Acyl-transferase (using beta keto-acyl ACP precursor) | 3-Oxoisodecanoyl-[acyl-carrier protein] + Dihydroxyacetone phosphate => 2-oxo-3-(phosphonooxy)propyl 8-methyl-3-oxononanoate + apoprotein | cytoplasm | - | SCO6266 | -
Aldol condensation SCB1 precursor (infered as spontaneous) | 2-oxo-3-(phosphonooxy)propyl 8-methyl-3-oxononanoate => H2O + (4-(6-methylheptanoyl)-5-oxo-2,5-dihydrofuran-3-yl)methyl dihydrogen phosphate | cytoplasm | - | none (spontaneous) | -
Butenolide phosphatase reductase (SCB1 precursor) | H+ + (4-(6-methylheptanoyl)-5-oxo-2,5-dihydrofuran-3-yl)methyl dihydrogen phosphate + NADPH => ((3S,4S)-4-(6-methylheptanoyl)-5-oxotetrahydrofuran-3-yl)methyl dihydrogen phosphate + NADP+ | cytoplasm | - | SCO6267 | -
SCB1 precursor phosphatase | H2O + ((3S,4S)-4-(6-methylheptanoyl)-5-oxotetrahydrofuran-3-yl)methyl dihydrogen phosphate => A-factor: (4R)-4-(hydroxymethyl)-3-(6-methylheptanoyl)oxolan-2-one + Phosphate | cytoplasm | - | - | -
Beta-keto-acid-CoA/ACP reductase | A-factor: (4R)-4-(hydroxymethyl)-3-(6-methylheptanoyl)oxolan-2-one + H+ + NADPH => NADP+ + SCB1: (3S,4R)-3-((R)-1-hydroxy-6-methylheptyl)-4-(hydroxymethyl)dihydrofuran-2(3H)-one | cytoplasm | - | SCO6264 | -
Aldol condensation SCB3 precursor (infered as spontaneous) | 2-oxo-3-(phosphonooxy)propyl 8-methyl-3-oxononanoate => (4-(6-methyloctanoyl)-5-oxo-2,5-dihydrofuran-3-yl)methyl dihydrogen phosphate + H2O | cytoplasm | - | none (spontaneous) | -
Butenolide phosphatase reductase (SCB3 precursor) | (4-(6-methyloctanoyl)-5-oxo-2,5-dihydrofuran-3-yl)methyl dihydrogen phosphate + H+ + NADPH => (3S,4S)-4-(6-methyloctanoyl)-5-oxotetrahydrofuran-3-yl)methyl dihydrogen phosphate + NADP+ | cytoplasm | - | SCO6267 | -
SCB3 precursor phosphatase | (3S,4S)-4-(6-methyloctanoyl)-5-oxotetrahydrofuran-3-yl)methyl dihydrogen phosphate + H2O => (3S,4R)-4-(hydroxymethyl)-3-(6-methyloctanoyl)dihydrofuran-2(3H)-one + Phosphate | cytoplasm | - | - | -
Beta-keto-acid-CoA/ACP reductase | (3S,4R)-4-(hydroxymethyl)-3-(6-methyloctanoyl)dihydrofuran-2(3H)-one + H+ + NADPH => NADP+ + SCB3: (3S,4R)-3-((1R)-1-hydroxy-6-methyloctyl)-4-(hydroxymethyl)dihydrofuran-2(3H)-one | cytoplasm | - | SCO6264 | -
enoyl-[acyl-carrier-protein] reductase (NADPH) (iso-C8:0) | H+ + NADPH + trans-isooct-2-enoyl-[acyl-carrier protein] => Isooctanoyl-ACP (iso-C8:0ACP) + NADP+ | cytoplasm | 1.3.1.10 | SCO1814 | -
enoyl-[acyl-carrier-protein] reductase (NADPH) (iso-C6:0) | H+ + NADPH + trans-isohex-2-enoyl-[acyl-carrier protein] => Isohexanoyl-ACP (iso-C6:0ACP) + NADP+ | cytoplasm | 1.3.1.10 | SCO1814 | -
germicidine synthase (germicidin A) | 3-Oxoisohexanoyl-[acyl-carrier protein] + (2S)-ethylmalonyl-CoA + H+ => acyl carrier protein + CO2 + CoA + germicidin A | cytoplasm | - | SCO7221 | -
germicidine synthase (germicidin D) | 3-Oxoisohexanoyl-[acyl-carrier protein] + H+ + (S)-Methylmalonyl-CoA => acyl carrier protein + CO2 + CoA + germicidin D | cytoplasm | - | SCO7221 | -
3-oxoacyl-[acyl-carrier-protein] synthase (iso-C7:0) | H+ + Isovaleryl-ACP (iso-C5:0ACP) + Malonyl-[acyl-carrier protein] => 3-Oxoisoheptanoyl-[acyl-carrier protein] + acyl carrier protein + CO2 | cytoplasm | 2.3.1.179 | SCO0548 or SCO2390 or SCO1266 or SCO3248 | -
3-oxoacyl-[acyl-carrier-protein] reductase (iso-C7:0) | 3-Oxoisoheptanoyl-[acyl-carrier protein] + H+ + NADPH <=> (R)-3-Hydroxyisoheptanoyl-[acyl-carrier protein] + NADP+ | cytoplasm | 1.1.1.100 | SCO0330 or SCO1345 or SCO1346 or SCO1815 or SCO1831 or SCO3502 or SCO4501 or SCO4681 or SCO6264 or SCO7266 | -
3-hydroxyacyl-[acyl-carrier-protein] dehydratase (iso-C7:0) | (R)-3-Hydroxyisoheptanoyl-[acyl-carrier protein] => H2O + trans-isohep-2-enoyl-[acyl-carrier protein] | cytoplasm | 4.2.1.58 | - | -
enoyl-[acyl-carrier-protein] reductase (NADH) (iso-C7:0) | H+ + NADH + trans-isohep-2-enoyl-[acyl-carrier protein] => Isoheptanoyl-ACP (iso-C7:0ACP) + NAD+ | cytoplasm | 1.3.1.9 | SCO1814 | -
3-oxoacyl-[acyl-carrier-protein] synthase (iso-C9:0) | H+ + Isoheptanoyl-ACP (iso-C7:0ACP) + Malonyl-[acyl-carrier protein] => 3-Oxoisononanoyl-[acyl-carrier protein] + acyl carrier protein + CO2 | cytoplasm | 2.3.1.179 | SCO0548 or SCO2390 or SCO1266 or SCO3248 | -
3-oxoacyl-[acyl-carrier-protein] reductase (iso-C9:0) | 3-Oxoisononanoyl-[acyl-carrier protein] + H+ + NADPH <=> (R)-3-Hydroxyisononanoyl-[acyl-carrier protein] + NADP+ | cytoplasm | 1.1.1.100 | SCO0330 or SCO1345 or SCO1346 or SCO1815 or SCO1831 or SCO3502 or SCO4501 or SCO4681 or SCO6264 or SCO7266 | -
3-hydroxyacyl-[acyl-carrier-protein] dehydratase (iso-C9:0) | (R)-3-Hydroxyisononanoyl-[acyl-carrier protein] => H2O + trans-isonon-2-enoyl-[acyl-carrier protein] | cytoplasm | 4.2.1.58 | - | -
enoyl-[acyl-carrier-protein] reductase (NADH) (iso-C9:0) | H+ + NADH + trans-isonon-2-enoyl-[acyl-carrier protein] => Isononanoyl-ACP (iso-C9:0ACP) + NAD+ | cytoplasm | 1.3.1.9 | SCO1814 | -
3-oxoacyl-[acyl-carrier-protein] synthase (iso-C11:0) | H+ + Isononanoyl-ACP (iso-C9:0ACP) + Malonyl-[acyl-carrier protein] => 3-Oxoisoundecanoyl-[acyl-carrier protein] + acyl carrier protein + CO2 | cytoplasm | 2.3.1.179 | SCO0548 or SCO2390 or SCO1266 or SCO3248 | -
3-oxoacyl-[acyl-carrier-protein] reductase (iso-C11:0) | 3-Oxoisoundecanoyl-[acyl-carrier protein] + H+ + NADPH <=> (R)-3-Hydroxyisoundecanoyl-[acyl-carrier protein] + NADP+ | cytoplasm | 1.1.1.100 | SCO0330 or SCO1345 or SCO1346 or SCO1815 or SCO1831 or SCO3502 or SCO4501 or SCO4681 or SCO6264 or SCO7266 | -
3-hydroxyacyl-[acyl-carrier-protein] dehydratase (iso-C11:0) | (R)-3-Hydroxyisoundecanoyl-[acyl-carrier protein] => H2O + trans-isoundec-2-enoyl-[acyl-carrier protein] | cytoplasm | 4.2.1.58 | - | -
enoyl-[acyl-carrier-protein] reductase (NADH) (iso-C11:0) | H+ + NADH + trans-isoundec-2-enoyl-[acyl-carrier protein] => Isoundecanoyl-ACP (iso-C11:0ACP) + NAD+ | cytoplasm | 1.3.1.9 | SCO1814 | -
3-oxoacyl-[acyl-carrier-protein] synthase (iso-C13:0) | H+ + Isoundecanoyl-ACP (iso-C11:0ACP) + Malonyl-[acyl-carrier protein] => 3-Oxoisotridecanoyl-[acyl-carrier protein] + acyl carrier protein + CO2 | cytoplasm | 2.3.1.179 | SCO0548 or SCO2390 or SCO1266 or SCO3248 | -
3-oxoacyl-[acyl-carrier-protein] reductase (iso-C13:0) | 3-Oxoisotridecanoyl-[acyl-carrier protein] + H+ + NADPH <=> (R)-3-Hydroxyisotridecanoyl-[acyl-carrier protein] + NADP+ | cytoplasm | 1.1.1.100 | SCO0330 or SCO1345 or SCO1346 or SCO1815 or SCO1831 or SCO3502 or SCO4501 or SCO4681 or SCO6264 or SCO7266 | -
3-hydroxyacyl-[acyl-carrier-protein] dehydratase (iso-C13:0) | (R)-3-Hydroxyisotridecanoyl-[acyl-carrier protein] => H2O + trans-isotridec-2-enoyl-[acyl-carrier protein] | cytoplasm | 4.2.1.58 | - | -
enoyl-[acyl-carrier-protein] reductase (NADH) (iso-C13:0) | H+ + NADH + trans-isotridec-2-enoyl-[acyl-carrier protein] => Isotridecanoyl-ACP (iso-C13:0ACP) + NAD+ | cytoplasm | 1.3.1.9 | SCO1814 | -
3-oxoacyl-[acyl-carrier-protein] synthase (iso-C15:0) | H+ + Isotridecanoyl-ACP (iso-C13:0ACP) + Malonyl-[acyl-carrier protein] => 3-Oxoisopentadecanoyl-[acyl-carrier protein] + acyl carrier protein + CO2 | cytoplasm | 2.3.1.179 | SCO0548 or SCO2390 or SCO1266 or SCO3248 | -
3-oxoacyl-[acyl-carrier-protein] reductase (iso-C15:0) | 3-Oxoisopentadecanoyl-[acyl-carrier protein] + H+ + NADPH <=> (R)-3-Hydroxyisopentadecanoyl-[acyl-carrier protein] + NADP+ | cytoplasm | 1.1.1.100 | SCO0330 or SCO1345 or SCO1346 or SCO1815 or SCO1831 or SCO3502 or SCO4501 or SCO4681 or SCO6264 or SCO7266 | -
3-hydroxyacyl-[acyl-carrier-protein] dehydratase (iso-C15:0) | (R)-3-Hydroxyisopentadecanoyl-[acyl-carrier protein] => H2O + trans-isopentadec-2-enoyl-[acyl-carrier protein] | cytoplasm | 4.2.1.58 | - | -
enoyl-[acyl-carrier-protein] reductase (NADH) (iso-C15:0) | H+ + NADH + trans-isopentadec-2-enoyl-[acyl-carrier protein] => Isopentadecanoyl-ACP (iso-C15:0ACP) + NAD+ | cytoplasm | 1.3.1.9 | SCO1814 | -
3-oxoacyl-[acyl-carrier-protein] synthase (iso-C17:0) | H+ + Isopentadecanoyl-ACP (iso-C15:0ACP) + Malonyl-[acyl-carrier protein] => 3-Oxoisoheptadecanoyl-[acyl-carrier protein] + acyl carrier protein + CO2 | cytoplasm | 2.3.1.179 | SCO0548 or SCO2390 or SCO1266 or SCO3248 | -
3-oxoacyl-[acyl-carrier-protein] reductase (iso-C17:0) | 3-Oxoisoheptadecanoyl-[acyl-carrier protein] + H+ + NADPH <=> (R)-3-Hydroxyisoheptadecanoyl-[acyl-carrier protein] + NADP+ | cytoplasm | 1.1.1.100 | SCO0330 or SCO1345 or SCO1346 or SCO1815 or SCO1831 or SCO3502 or SCO4501 or SCO4681 or SCO6264 or SCO7266 | -
3-hydroxyacyl-[acyl-carrier-protein] dehydratase (iso-C17:0) | (R)-3-Hydroxyisoheptadecanoyl-[acyl-carrier protein] => H2O + trans-isoheptadec-2-enoyl-[acyl-carrier protein] | cytoplasm | 4.2.1.58 | - | -
enoyl-[acyl-carrier-protein] reductase (NADH) (iso-C17:0) | H+ + NADH + trans-isoheptadec-2-enoyl-[acyl-carrier protein] => Isoheptadecanoyl-ACP (iso-C17:0ACP) + NAD+ | cytoplasm | 1.3.1.9 | SCO1814 | -
acyl-(acyl carrier protein):phosphate acyltransferase (iso-C17:0) | H+ + Isoheptadecanoyl-ACP (iso-C17:0ACP) + Phosphate => acyl carrier protein + Isoheptadecanoyl-phosphate (iso-C17:0) | cytoplasm | - | - | -
acyl-phosphate:glycerol-3-phosphate acyltransferase (iso-C17:0) | Glycerol 3-phosphate + Isoheptadecanoyl-phosphate (iso-C17:0) => 1-isoheptadecanoyl-sn-glycerol 3-phosphate + H+ + Phosphate | cytoplasm | - | - | -
1-heptadecanoyl-sn-glycerol 3-phosphate O-acyltransferase (iso-C17:0) | 1-isoheptadecanoyl-sn-glycerol 3-phosphate + Isoheptadecanoyl-ACP (iso-C17:0ACP) => acyl carrier protein + 1,2-diisoheptadecanoyl-sn-glycerol 3-phosphate | cytoplasm | 2.3.1.51 | SCO0920 or SCO1085 or SCO1228 or SCO1566 or SCO1759 or SCO2122 | -
acylphosphatase (iso-C17:0) | H2O + Isoheptadecanoyl-phosphate (iso-C17:0) => 2 H+ + Isoheptadecanoate (iso-C17:0) + Phosphate | cytoplasm | 3.6.1.7 | SCO5576 | -
Triacylglycerol synthase (iso-C17:0) | 1,2-Diacyl-sn-glycerol (diisoheptadecanoyl, iso-C17:0) + Isoheptadecanoyl-ACP (iso-C17:0ACP) => acyl carrier protein + Triacylglycerol (triisoheptadecanoyl, iso-C17:0) | cytoplasm | 2.3.1.20 | - | -
enoyl-[acyl-carrier-protein] reductase (NADPH) (iso-C17:0) | H+ + NADPH + trans-isoheptadec-2-enoyl-[acyl-carrier protein] => Isoheptadecanoyl-ACP (iso-C17:0ACP) + NADP+ | cytoplasm | 1.3.1.10 | SCO1814 | -
acyl-(acyl carrier protein):phosphate acyltransferase (iso-C15:0) | H+ + Isopentadecanoyl-ACP (iso-C15:0ACP) + Phosphate => acyl carrier protein + Isopentadecanoyl-phosphate (iso-C15:0) | cytoplasm | - | - | -
acyl-phosphate:glycerol-3-phosphate acyltransferase (iso-C15:0) | Glycerol 3-phosphate + Isopentadecanoyl-phosphate (iso-C15:0) => 1-isopentadecanoyl-sn-glycerol 3-phosphate + H+ + Phosphate | cytoplasm | - | - | -
1-pentadecanoyl-sn-glycerol 3-phosphate O-acyltransferase (iso-C15:0) | 1-isopentadecanoyl-sn-glycerol 3-phosphate + Isopentadecanoyl-ACP (iso-C15:0ACP) => acyl carrier protein + 1,2-diisopentadecanoyl-sn-glycerol 3-phosphate | cytoplasm | 2.3.1.51 | SCO0920 or SCO1085 or SCO1228 or SCO1566 or SCO1759 or SCO2122 | -
acylphosphatase (iso-C15:0) | H2O + Isopentadecanoyl-phosphate (iso-C15:0) => 2 H+ + Isopentadecanoate (iso-C15:0) + Phosphate | cytoplasm | 3.6.1.7 | SCO5576 | -
Triacylglycerol synthase (iso-C15:0) | 1,2-Diacyl-sn-glycerol (diisopentadecanoyl, iso-C15:0) + Isopentadecanoyl-ACP (iso-C15:0ACP) => acyl carrier protein + Triacylglycerol (triisopentadecanoyl, iso-C15:0) | cytoplasm | 2.3.1.20 | - | -
enoyl-[acyl-carrier-protein] reductase (NADPH) (iso-C15:0) | H+ + NADPH + trans-isopentadec-2-enoyl-[acyl-carrier protein] => Isopentadecanoyl-ACP (iso-C15:0ACP) + NADP+ | cytoplasm | 1.3.1.10 | SCO1814 | -
enoyl-[acyl-carrier-protein] reductase (NADPH) (iso-C13:0) | H+ + NADPH + trans-isotridec-2-enoyl-[acyl-carrier protein] => Isotridecanoyl-ACP (iso-C13:0ACP) + NADP+ | cytoplasm | 1.3.1.10 | SCO1814 | -
enoyl-[acyl-carrier-protein] reductase (NADPH) (iso-C11:0) | H+ + NADPH + trans-isoundec-2-enoyl-[acyl-carrier protein] => Isoundecanoyl-ACP (iso-C11:0ACP) + NADP+ | cytoplasm | 1.3.1.10 | SCO1814 | -
enoyl-[acyl-carrier-protein] reductase (NADPH) (iso-C9:0) | H+ + NADPH + trans-isonon-2-enoyl-[acyl-carrier protein] => Isononanoyl-ACP (iso-C9:0ACP) + NADP+ | cytoplasm | 1.3.1.10 | SCO1814 | -
Acyl-transferase (using beta keto-acyl ACP precursor) | 3-Oxoisononanoyl-[acyl-carrier protein] + Dihydroxyacetone phosphate => 2-oxo-3-(phosphonooxy)propyl 8-methyl-3-oxononanoate + apoprotein | cytoplasm | - | SCO6266 | -
enoyl-[acyl-carrier-protein] reductase (NADPH) (iso-C7:0) | H+ + NADPH + trans-isohep-2-enoyl-[acyl-carrier protein] => Isoheptanoyl-ACP (iso-C7:0ACP) + NADP+ | cytoplasm | 1.3.1.10 | SCO1814 | -
4-carboxybenzyl alcohol dehydrogenase | 4-carboxybenzylalcohol + NAD+ <=> 4-carboxybenzaldehyde + H+ + NADH | cytoplasm | - | SCO2477 | -
4-hydroxybutyrate:CoA ligase (ADP-forming) | ATP + CoA + 4-hydroxybutanoate => 4-hydroxybutanoyl-CoA + ADP + Phosphate | cytoplasm | - | SCO5842 or SCO6582 | -
5-methylthioadenosine deaminase;S-methyl-5'-thioadenosine deaminase | 5-Methylthioadenosine + H2O + H+ => S-methyl-5-thioinosine + Ammonium | cytoplasm | 3.5.4.31 | SCO1984 | -
alpha-amylase | 1,4-alpha-D-glucan => Maltohexaose | extracellular | - | SCO2226 | -
Maltodextrin glucosidase (maltohexaose) | H2O + Maltohexaose => D-Glucose + Maltopentaose | extracellular | - | SCO7019 or SCO7020 | -
Maltodextrin glucosidase (maltopentaose) | H2O + Maltopentaose => D-Glucose + Maltotetraose | extracellular | - | SCO7019 or SCO7020 | -
Maltodextrin glucosidase (maltotetraose) | H2O + Maltotetraose => D-Glucose + Maltotriose | extracellular | - | SCO7019 or SCO7020 | -
acetoin dehydrogenase | ACETOIN + CoA + NAD+ => Acetaldehyde + Acetyl-CoA + H+ + NADH | cytoplasm | 2.3.1.190 | SCO2180 | -
3-ketoNADHX-5-aminohexanoate cleavage enzyme;3-keto,5-aminohexanoate cleavage enzyme | (S)-5-amino-3-oxohexanoate + Acetyl-CoA <=> (S)-3-aminobutanoyl-CoA + Acetoacetate | cytoplasm | 2.3.1.247 | SCO6298 | -
N-acetylcysteine synthase (putative acyl-transferase) | Acetyl-CoA + L-Cysteine => N-Acetyl-L-Cysteine + CoA | cytoplasm | - | SCO5134 | -
MMYSYN1 | Acetyl-CoA + malonyl-MmyA => acetoacetyl-MmyA + CO2 + CoA | cytoplasm | - | SCP1233B | -
MMYSYN2 | acetoacetyl-MmyA + pentose intermediate => MmyA + butenolide intermediate | cytoplasm | - | SCP1233 | -
MMYSYN3 | butenolide intermediate => methylenomycin C | cytoplasm | - | - | -
MMSYNA | methylenomycin C => methylenomycin A | cytoplasm | - | - | -
MMSYNB | methylenomycin C => CO2 + methylenomycin B | cytoplasm | - | none (spontaneous) | -
phosphinothricin N-acetyltransferase | Acetyl-CoA + L-phosphinothricin => CoA + H+ + N-acetylphosphinothricin | cytoplasm | 2.3.1.183 | SCO3203 | -
acyl-CoA dehydrogenase (Isobutiryl-CoA) | FAD + Isobutyryl-CoA => 2-Methylprop-2-enoyl-CoA + FADH2 | cytoplasm | 1.3.99.12 | SCO2779 | -
acryloyl-CoA reductase | H+ + NADH + Acryloyl-CoA => NAD+ + Propanoyl-CoA | cytoplasm | 1.3.1.95 | SCO0312 or SCO6938 or SCO5984 | -
hydroxylated dihydrokalafungin dimerization | 2 Hydroxylated dihydrokalafungin + NAD+ => Actinorhodin + H+ + NADH | cytoplasm | - | - | -
polyketide chain elongation 2 | Acetoacetyl-ACP (specific to actinorhodin PKS) + H+ + Malonyl-CoA => CO2 + CoA + 3,5-Dioxo-hexanoyl-[acp] | cytoplasm | - | SCO5087 and SCO5088 | -
polyketide chain elongation 3 | H+ + Malonyl-CoA + 3,5-Dioxo-hexanoyl-[acp] => CO2 + CoA + 3,5,7-Trioxo-octanoyl-[acp] | cytoplasm | - | SCO5087 and SCO5088 | -
polyketide chain elongation 4 | H+ + Malonyl-CoA + 3,5,7-Trioxo-octanoyl-[acp] => CO2 + CoA + 3,5,7,9-Tetraoxo-decanoyl-[acp] | cytoplasm | - | SCO5087 and SCO5088 | -
polyketide chain elongation 5 | H+ + Malonyl-CoA + 3,5,7,9-Tetraoxo-decanoyl-[acp] => CO2 + CoA + 3,5,7,9,11-Pentaoxo-dodecanoyl-[acp] | cytoplasm | - | SCO5087 and SCO5088 | -
polyketide chain elongation 6 | H+ + Malonyl-CoA + 3,5,7,9,11-Pentaoxo-dodecanoyl-[acp] => CO2 + CoA + 3,5,7,9,11,13-Hexaoxo-tetradecanoyl-[acp] | cytoplasm | - | SCO5087 and SCO5088 | -
polyketide chain elongation 7 | H+ + Malonyl-CoA + 3,5,7,9,11,13-Hexaoxo-tetradecanoyl-[acp] => CO2 + CoA + 3,5,7,9,11,13,15-Heptaoxo-hexadecanoyl-[acp] | cytoplasm | - | SCO5087 and SCO5088 | -
L-galactofuranose isomerase | 3,6-anhydro-alpha-L-galactopyranose <=> 3,6-anhydro-L-galactofuranose | cytoplasm | - | - | -
catalase | Ethanol + Hydrogen peroxide => Acetaldehyde + 2 H2O | cytoplasm | 1.11.1.6 | SCO0379 or SCO0560 or SCO0666 or SCO6204 or SCO7590 | -
arabinose isomerase (spontaneous) | L-arabinofuranose <=> L-Arabinose | cytoplasm | - | - | -
L-aspartate oxidase | L-Aspartate + FAD => FADH2 + Iminoaspartate | cytoplasm | 1.4.3.16 | SCO3382 | -
betaine aldehyde dehydratase (spontaneous) | betainealdehydehydrate <=> Betaine aldehyde + H2O | cytoplasm | - | - | -
carnitine monooxygenase (NADH) | L-carnitine + H+ + NADH + O2 => (3R)-3-Hydroxy-4-oxobutanoate + H2O + NAD+ + trimethylamine | cytoplasm | - | SCO2222 | -
trimethylamine monooxygenase | NADPH + O2 + trimethylamine => H2O + NADP+ + trimethylamineN-oxide | cytoplasm | 1.14.13.148 | SCO0122 or SCO7468 | -
carnitine monooxygenase (NADPH) | L-carnitine + H+ + NADPH + O2 => (3R)-3-Hydroxy-4-oxobutanoate + H2O + NADP+ + trimethylamine | cytoplasm | - | SCO2222 | -
fatty-acyl-ACP hydrolase | H2O + Hexanoyl-ACP (n-C6:0ACP) => acyl carrier protein (specific to CDA) + H+ + Hexanoate (n-C6:0) | cytoplasm | 3.1.2.14 | - | -
fatty-acid-CoA ligase (hexanoate) | ATP + CoA + Hexanoate (n-C6:0) => AMP + Hexanoyl-CoA (n-C6:0CoA) + Diphosphate | cytoplasm | 6.2.1.3 | SCO6196 or SCO6195 or SCO2131 or SCO2444 or SCO2561 or SCO2720 or SCO3436 or SCO4006 or SCO5983 or SCO6552 or SCO6968 or SCO7244 or SCO4503 or SCO6790 | -
acyl-CoA dehydrogenase (hexanoyl-CoA) | Hexanoyl-CoA (n-C6:0CoA) + O2 => Hydrogen peroxide + trans-Hex-2-enoyl-CoA | cytoplasm | - | SCO3247 | -
hexenoyl-CoA monooxygenase | H+ + trans-Hex-2-enoyl-CoA + NADPH + O2 => trans-2,3-epoxyhexanoyl-CoA + H2O + NADP+ | cytoplasm | - | SCO3245 | -
chorismate dehydratase | chorismate => 3-[(1-carboxyvinyl)oxy]benzoate + H2O | cytoplasm | 4.2.1.151 | SCO4506 | -
aminodeoxyfutalosine synthase | 3-[(1-carboxyvinyl)oxy]benzoate + S-Adenosyl-L-methionine + H2O => 6-amino-6-deoxyfutalosine + H+ + Bicarbonate + L-Methionine | cytoplasm | 2.5.1.120 | SCO4494 | -
6-aminodeoxyfutalosine deaminase | 6-amino-6-deoxyfutalosine + H2O + H+ => futalosine + Ammonium | cytoplasm | 3.5.4.40 | SCO4644 or SCO5662 | -
Aminodeoxyfutalosine nucleosidase | 6-amino-6-deoxyfutalosine + H2O => Adenine + de-Hypoxanthine futalosine + H+ | cytoplasm | - | - | -
Dehypoxanthine futalosine:S-adenosyl-L-methionine oxidoreductase | S-Adenosyl-L-methionine + de-Hypoxanthine futalosine => Cyclic de-hypoxanthine futalosine + 5'-Deoxyadenosine + H+ + L-Methionine | cytoplasm | - | SCO4550 | -
ferricoelichelin reductase | FADH2 + 2 Ferricoelichelin => 2 Coelichelin (unloaded) + FAD + 2 Fe2+ + 2 H+ | cytoplasm | - | - | -
Fenton reaction | Fe2+ + Hydrogen peroxide => Fe3+ + OH- + hydroxylradical | cytoplasm | - | - | -
ferricoelichelin reductase | 2 Ferricoelichelin + Reduced FMN => 2 Coelichelin (unloaded) + 2 Fe2+ + FMN + 2 H+ | cytoplasm | - | - | -
ferricoelichelin reductase | 2 Ferricoelichelin + Reduced riboflavin => 2 Coelichelin (unloaded) + 2 Fe2+ + 2 H+ + Riboflavin | cytoplasm | - | - | -
coelichelin Fe-loading reaction (spontaneaous) | Coelichelin (unloaded) + Fe3+ => Ferricoelichelin | extracellular | - | none (spontaneous) | -
Cuprous Oxidase (Cu+1) | 4 Cu+ + 4 H+ + O2 => 4 Cu2+ + 2 H2O | cytoplasm | - | (SCO3439 and SCO3440) and SCO6712 | -
cystathionine beta-lyase;L-cystathione beta-lyase;cystathionine-beta-lyase | L-Cystathionine => 2-aminoprop-2-enoate + H+ + L-Homocysteine | cytoplasm | - | SCO0435 | -
aminoprop2-enoate isomerase (spontaneous) | 2-aminoprop-2-enoate => 2-iminopropanoate | cytoplasm | - | - | -
2-Deoxy-5-keto-D-gluconic acid 6-phosphate Dihydroxyacetone phosphate lyase | 5-dehydro-2-deoxy-D-gluconate 6-phosphate => Glyceraldehyde 3-phosphate + Malonate semialdehyde | cytoplasm | - | - | -
2-furaldehyde phosphate synthase | 2 Glyceraldehyde 3-phosphate => (5-formylfuran-3-yl)methylphosphate + 2 H2O + Phosphate | cytoplasm | 4.2.3.153 | SCO6440 | -
D-galactarolactone cycloisomerase | D-galactaro-1,4-lactone => 5-Dehydro-4-deoxy-D-glucarate + H+ | cytoplasm | 5.5.1.27 | SCO7570 | -
2-deoxy-D-gluconate 3-dehydrogenase | 2-Deoxy-D-gluconate + NAD+ => 2-Dehydro-3-deoxy-D-gluconate + H+ + NADH | cytoplasm | 1.1.1.125 | SCO3476 | -
(-)-dehydrodiconiferyl aldehyde dehydrogenase | (-)-dehydrodiconiferylaldehyde + H2O + NAD+ => (-)-dehydrodiconiferylacid + 2 H+ + NADH | cytoplasm | - | SCO6441 | -